Arginine and proline metabolism in Mycoplasma mycoides subsp. capri LC str. 95010
Subsystem of Path2Models BMID000000140240, a genome-scale metabolic model of Mycoplasma mycoides subsp. capri LC str. 95010. It holds 4 reactions and 3 genes.
The model assigns no subsystems; reactions are grouped by the KEGG pathway of their KEGG reaction, so a group may be only a fragment of its pathway. Arrows are two-way because the pipeline did not curate directions.

1. Carbamoyl-phosphate:L-ornithine carbamoyltransferase (MNXR3940_i), EC 2.1.3.3
   H(+) + L-citrulline zwitterion + phosphate <-> L-ornithinium(1+) + carbamoyl phosphate(2-)  (intracellular)
   Genes: MLC_7930

2. ATP:carbamate phosphotransferase (MNXR1064_i), EC 2.7.2.2
   2 H(+) + carbamoyl phosphate(2-) + ADP <-> CO(2) + NH4(+) + ATP  (intracellular)
   Genes: MLC_6520

3. Carbon-dioxide:ammonia ligase (ADP-forming,carbamate-phosphorylating) (MNXR6370_i), EC 6.3.4.16
   3 H(+) + carbamoyl phosphate(2-) + 2 ADP + phosphate <-> CO(2) + NH4(+) + H2O + 2 ATP  (intracellular)
   Genes: MLC_6520

4. Agmatine iminohydrolase (MNXR6639_i), EC 3.5.3.12
   H2O + agmatinium(2+) <-> N-carbamoylputrescinium(1+) + NH4(+)  (intracellular)
   Genes: MLC_6530

Genes: MLC_6520, MLC_7930, MLC_6530